filtered-Reactions.tbl (DriesClose/Validation-PaRMMoSaHN): erythro-tetrahydrobiopterin biosynthesis I
Organism: an organism or community that the file does not name
5 reactions and 1 gene.

1. GTP 7,8-8,9-dihydrolase, EC 3.5.4.16
   H2O + GTP -> 2 H+ + Formate + 7,8-Dihydroneopterin 3'-triphosphate  (cytosol)
   Genes: KDHFCO_07010

2. formamidopyrimidine nucleoside triphosphate amidohydrolase, EC 3.5.4.16
   H2O + Formamidopyrimidine nucleoside triphosphate <-> H+ + Formate + 2,5-Diaminopyrimidine nucleoside triphosphate  (cytosol)
   Genes: KDHFCO_07010

3. 2,5-Diaminopyrimidine nucleoside triphosphate mutase, EC 3.5.4.16
   2,5-Diaminopyrimidine nucleoside triphosphate <-> 2,5-Diamino-6-(5'-triphosphoryl-3',4'-trihydroxy-2'-oxopentyl)- amino-4-oxopyrimidine  (cytosol)
   Genes: KDHFCO_07010

4. 2-Amino-4-hydroxy-6-(erythro-1,2,3-trihydroxypropyl) dihydropteridine triphosphate hydrolase, EC 3.5.4.16
   2,5-Diamino-6-(5'-triphosphoryl-3',4'-trihydroxy-2'-oxopentyl)- amino-4-oxopyrimidine -> H2O + 7,8-Dihydroneopterin 3'-triphosphate  (cytosol)
   Genes: KDHFCO_07010

5. GTP 8,9-hydrolase, EC 3.5.4.16
   H2O + GTP -> H+ + Formamidopyrimidine nucleoside triphosphate  (cytosol)
   Genes: KDHFCO_07010